One subsystem of Path2Models BMID000000140872, a genome-scale metabolic model of Lactobacillus fermentum (strain NBRC 3956 / LMG 18251): 1 reaction and 2 genes.
The model assigns no subsystems; reactions are grouped by the KEGG pathway of their KEGG reaction, so a group may be only a fragment of its pathway. Arrows are two-way because the pipeline did not curate directions.

- H(+) + NADH(2-) + benzaldehyde <-> benzyl alcohol + NAD(+) in the intracellular. Aromatic alcohol:NAD+ oxidoreductase (EC 1.1.1.1, 1.1.1.245, 1.1.1.90), encoded by LAF_0797 or MetaCyc_GJ2S_842_MONOMER.

Genes: LAF_0797, MetaCyc_GJ2S_842_MONOMER

Subsystem: Toluene degradation